One subsystem of blankName (QuantitativeBiology/ai-hackathon-humangem), a genome-scale metabolic model of Homo sapiens: 13 reactions and 9 genes.

1. MAR03522, EC 1.3.8.7, 1.3.8.8
   4(R),8-dimethyl-nonanoyl-CoA + FAD => 4(R),8-dimethyl-trans-2-nonenoyl-CoA + FADH2  (mitochondria)
   Genes: ACADL or ACADM
   Evidence: PMID 10407780, 9819701, 9469587, 10407780, 9819701, 9469587

2. MAR03523, EC 4.2.1.17
   4(R),8-dimethyl-trans-2-nonenoyl-CoA + H2O => 3(S)-hydroxy-4(R),8-dimethyl-nonanoyl-CoA  (mitochondria)
   Genes: HADHA or ECHS1
   Evidence: PMID 10407780, 9819701, 9469587, 10407780, 9819701, 9469587

3. MAR03524, EC 1.1.1.35, 1.1.1.211
   3(S)-hydroxy-4(R),8-dimethyl-nonanoyl-CoA + NAD+ => 3-oxo-4(R),8-dimethyl-nonanoyl-CoA + H+ + NADH  (mitochondria)
   Genes: HSD17B10 and HADHA and HADH
   Evidence: PMID 10407780, 9819701, 9469587, 10407780, 9819701, 9469587

4. MAR03525, EC 2.3.1.16, 1.1.1.211
   3-oxo-4(R),8-dimethyl-nonanoyl-CoA + CoA => 2(R),6-dimethyl-heptanoyl-CoA + acetyl-CoA  (mitochondria)
   Genes: HADHA and HADHB and ACAA2
   Evidence: PMID 10407780, 9819701, 9469587, 10407780, 9819701, 9469587

5. MAR03526, EC 5.1.99.4
   2(R),6-dimethyl-heptanoyl-CoA => 2(S),6-dimethyl-heptanoyl-CoA  (mitochondria)
   Genes: AMACR
   Evidence: PMID 10407780, 9819701, 9469587, 10407780, 9819701, 9469587

6. MAR03527, EC 1.3.8.7, 1.3.8.8
   2(S),6-dimethyl-heptanoyl-CoA + FAD => 2,6-dimethyl-trans-2-heptenoyl-CoA + FADH2  (mitochondria)
   Genes: ACADL or ACADM
   Evidence: PMID 10407780, 9819701, 9469587, 9819701, 9469587, 10407780

7. MAR03528, EC 4.2.1.17
   2,6-dimethyl-trans-2-heptenoyl-CoA + H2O => 3(S)-hydroxy-2(S),6-dimethyl-heptanoyl-CoA  (mitochondria)
   Genes: HADHA or ECHS1
   Evidence: PMID 9469587, 10407780, 9819701, 9469587, 10407780, 9819701

8. MAR03529, EC 1.1.1.35, 1.1.1.211
   3(S)-hydroxy-2(S),6-dimethyl-heptanoyl-CoA + NAD+ => 3-oxo-(2S)-methylisocapryloyl-CoA + H+ + NADH  (mitochondria)
   Genes: HSD17B10 and HADHA and HADH
   Evidence: PMID 10407780, 9819701, 9469587, 10407780, 9819701, 9469587

9. MAR03530, EC 2.3.1.16, 1.1.1.211
   3-oxo-(2S)-methylisocapryloyl-CoA + CoA => 4-methyl-pentanoyl-CoA + propanoyl-CoA  (mitochondria)
   Genes: HADHA and HADHB and ACAA2
   Evidence: PMID 10407780, 9819701, 9469587, 10407780, 9819701, 9469587

10. MAR03531, EC 1.3.8.7, 1.3.8.8
   4-methyl-pentanoyl-CoA + FAD => 4-methyl-trans-2-pentenoyl-CoA + FADH2  (mitochondria)
   Genes: ACADL or ACADM
   Evidence: PMID 9469587, 9819701, 9819701, 10407780, 10407780, 9469587

11. MAR03532, EC 4.2.1.17
   4-methyl-trans-2-pentenoyl-CoA + H2O => 3(S)-hydroxy-4-methyl-pentanoyl-CoA  (mitochondria)
   Genes: ECHS1
   Evidence: PMID 10407780, 9819701, 9469587, 10407780, 9819701, 9469587

12. MAR03533, EC 1.1.1.35, 1.1.1.211
   3(S)-hydroxy-4-methyl-pentanoyl-CoA + NAD+ => 3-oxo-4-methyl-pentanoyl-CoA + H+ + NADH  (mitochondria)
   Genes: HSD17B10 and HADHA and HADH
   Evidence: PMID 10407780, 9819701, 9469587, 10407780, 9819701, 9469587

13. MAR03534, EC 2.3.1.16, 1.1.1.211
   3-oxo-4-methyl-pentanoyl-CoA + CoA => acetyl-CoA + isobutyryl-CoA  (mitochondria)
   Genes: HADHA and HADHB and ACAA2
   Evidence: PMID 10407780, 9819701, 9469587, 10407780, 9819701, 9469587

Genes: ACADL, ACADM, HADHA, ECHS1, HSD17B10, HADH, HADHB, ACAA2, AMACR

Subsystem: Beta oxidation of branched-chain fatty acids (mitochondrial)